EMBL GEMs Ruminococcus gnavus AGR2154: Glycolysis / Gluconeogenesis
Organism: Ruminococcus gnavus AGR2154
21 reactions and 29 genes.
The model file names no subsystems; reactions are grouped by the subsystem or pathway that their identifiers have in BiGG, VMH, KEGG or MetaCyc, so a group may be only a fragment of its pathway.

reaction | equation | compartment | EC | gene rule | PMID
Alcohol dehydrogenase (ethanol, NADP) | Ethanol + NADP+ ⇌ Acetaldehyde + H+ + NADPH | cytosol | 1.1.1.1, 1.1.1.184, 1.1.1.2 | WP_009244969.1 or WP_024853092.1 | -
Enolase | D-Glycerate 2-phosphate ⇌ H2O + Phosphoenolpyruvate | cytosol | 4.2.1.11 | WP_024854688.1 | -
Pyruvate kinase | ADP + H+ + Phosphoenolpyruvate → ATP + Pyruvate | cytosol | 2.7.1.40 | WP_024852453.1 | -
L-lactate dehydrogenase | L-Lactate + NAD+ ⇌ H+ + NADH + Pyruvate | cytosol | 1.1.1.27 | WP_024853939.1 | -
Phosphoglycerate mutase | D-Glycerate 2-phosphate ⇌ 3-Phospho-D-glycerate | cytosol | 5.4.2.12 | WP_009244352.1 or WP_024854025.1 or WP_024854549.1 or WP_081741055.1 | -
Phosphoglycerate kinase | 3-Phospho-D-glycerate + ATP ⇌ 3-Phospho-D-glyceroyl phosphate + ADP | cytosol | 2.7.2.3 | WP_024854564.1 | -
Glyceraldehyde-3-phosphate dehydrogenase | Glyceraldehyde 3-phosphate + NAD+ + Phosphate ⇌ 3-Phospho-D-glyceroyl phosphate + H+ + NADH | cytosol | 1.2.1.59 | WP_004842713.1 | -
Fructose 6-phosphate aldolase | D-Fructose 6-phosphate ⇌ Dihydroxyacetone + Glyceraldehyde 3-phosphate | cytosol | 4.1.2 | - | -
Fructose-bisphosphate aldolase | D-Fructose 1,6-bisphosphate ⇌ Dihydroxyacetone phosphate + Glyceraldehyde 3-phosphate | cytosol | 4.1.2.13 | WP_009245138.1 | -
Triose-phosphate isomerase | Dihydroxyacetone phosphate ⇌ Glyceraldehyde 3-phosphate | cytosol | 5.3.1.1 | WP_024854565.1 | -
Fructose-bisphosphatase | D-Fructose 1,6-bisphosphate + H2O → D-Fructose 6-phosphate + Phosphate | cytosol | 3.1.3.11 | WP_024852783.1 | -
Phosphofructokinase | ATP + D-Fructose 6-phosphate → ADP + D-Fructose 1,6-bisphosphate + H+ | cytosol | 2.7.1.11 | WP_009244023.1 or WP_024853335.1 or WP_024853855.1 | -
Glucose-6-phosphate isomerase | D-Glucose 6-phosphate ⇌ D-Fructose 6-phosphate | cytosol | 5.3.1.9 | WP_024853777.1 | -
Glucose-6-phosphate phosphatase | D-Glucose 6-phosphate + H2O → D-Glucose + Phosphate | cytosol | 3.1.3.9 | WP_024854078.1 | -
Hexokinase (D-glucose:ATP) | ATP + D-Glucose → ADP + D-Glucose 6-phosphate + H+ | cytosol | 2.7.1.2 | WP_004843625.1 or WP_024854381.1 | -
1,4-alpha-glucan branching enzyme (glycogen -> bglycogen) | Glycogen → Branching glycogen | cytosol | 2.4.1.18 | WP_024853597.1 | -
Glycogen phosphorylase | Branching glycogen + Phosphate → D-Glucose 1-phosphate | cytosol | 2.4.1.1 | WP_024853682.1 or WP_024854112.1 | -
Glucose-1-phosphate adenylyltransferase | ATP + D-Glucose 1-phosphate + H+ → ADPglucose + Diphosphate | cytosol | 2.7.7.27 | WP_024854050.1 or WP_024854051.1 | -
Glycogen synthase (ADPGlc) | ADPglucose → ADP + Glycogen + H+ | cytosol | 2.4.1.21 | WP_024854705.1 | -
Glycogen phosphorylase | Glycogen + Phosphate → D-Glucose 1-phosphate | cytosol | - | WP_024853597.1 or WP_024853682.1 or WP_024854111.1 or WP_024854112.1 | -
Glycogen debranching enzyme (bglycogen -> glycogen) | Branching glycogen → Glycogen | cytosol | 2.4.1.18 | WP_024854545.1 | -